Riboflavin metabolism in Arthrobacter sp. (strain FB24)
Subsystem of Path2Models BMID000000141785, a genome-scale metabolic model of Arthrobacter sp. (strain FB24). It holds 12 reactions and 18 genes.
The model assigns no subsystems; reactions are grouped by the KEGG pathway of their KEGG reaction, so a group may be only a fragment of its pathway. Arrows are two-way because the pipeline did not curate directions.

1. ATP:FMN adenylyltransferase, EC 2.7.7.2
   H(+) + ATP + flavin mononucleotide ⇌ diphosphate(3-) + FAD  (intracellular)
   Genes: Arth_1430 or MetaCyc_GHIF_1462_MONOMER
   KEGG R00161

2. GTP 7,8-8,9-dihydrolase (diphosphate-forming), EC 3.5.4.25
   3 H2O + GTP ⇌ 2 H(+) + diphosphate(3-) + formate + 2,5-diamino-4-hydroxy-6-(5-phosphonatoribosylamino)pyrimidine(3-)  (intracellular)
   Genes: Arth_1677 or MetaCyc_GHIF_1719_MONOMER
   KEGG R00425

3. 2,5-Diamino-6-hydroxy-4-(5-phosphoribosylamino)-pyrimidine 2-aminohydrolase, EC 3.5.4.26
   H(+) + H2O + 2,5-diamino-4-hydroxy-6-(5-phosphonatoribosylamino)pyrimidine(3-) ⇌ NH4(+) + 5-amino-6-(5-phospho-D-ribosylamino)uracil  (intracellular)
   Genes: Arth_1674 or MetaCyc_GHIF_1716_MONOMER
   KEGG R03459

4. 5-amino-6-(5-phosphoribitylamino)uracil:NADP+ 1'-oxidoreductase, EC 1.1.1.193
   H(+) + 5-amino-6-(5-phospho-D-ribosylamino)uracil + NADPH ⇌ 5-amino-6-(5-phospho-D-ribitylamino)uracil + NADP(+)  (intracellular)
   Genes: Arth_1674 or MetaCyc_GHIF_1716_MONOMER
   KEGG R03458

5. R07280, EC 3.1.3.-
   5-amino-6-(D-ribitylamino)uracil + phosphate ⇌ 5-amino-6-(5-phospho-D-ribitylamino)uracil + H2O  (intracellular)
   KEGG R07280

6. FMNH2:NADP+ oxidoreductase, EC 1.5.1.-, 1.5.1.29, 1.5.1.38, 1.5.1.39
   2 H(+) + flavin mononucleotide + NADPH ⇌ FMNH2 + NADP(+)  (intracellular)
   Genes: Arth_4115 or MetaCyc_GHIF_4101_MONOMER or MetaCyc_GHIF_4197_MONOMER
   KEGG R05706

7. FMNH2:NAD+ oxidoreductase, EC 1.5.1.-, 1.5.1.29, 1.5.1.39, 1.5.1.41, 1.5.1.42
   2 H(+) + NADH(2-) + flavin mononucleotide ⇌ FMNH2 + NAD(+)  (intracellular)
   Genes: Arth_4115 or MetaCyc_GHIF_904_MONOMER or MetaCyc_GHIF_2654_MONOMER or MetaCyc_GHIF_3556_MONOMER
   KEGG R05705

8. D-ribulose 5-phosphate formate-lyase (L-3,4-dihydroxybutan-2-one 4-phosphate-forming), EC 4.1.99.12
   H(+) + 1-deoxy-L-glycero-tetrulose 4-phosphate + formate ⇌ D-ribulose 5-phosphate(2-)  (intracellular)
   Genes: Arth_1676 or MetaCyc_GHIF_1718_MONOMER
   KEGG R07281

9. ATP:riboflavin 5'-phosphotransferase, EC 2.7.1.26
   H(+) + flavin mononucleotide + ADP ⇌ riboflavin + ATP  (intracellular)
   Genes: Arth_1430 or MetaCyc_GHIF_1462_MONOMER
   KEGG R00549

10. 6,7-Dimethyl-8-(1-D-ribityl)lumazine:6,7-dimethyl-8-(1-D-ribityl)lumazine 2,3-butanediyltransferase, EC 2.5.1.9
   H(+) + riboflavin + 5-amino-6-(D-ribitylamino)uracil ⇌ H(+) + 2 6,7-dimethyl-8-(1-D-ribityl)lumazine  (intracellular)
   Genes: Arth_1675 or MetaCyc_GHIF_1717_MONOMER or MetaCyc_GHIF_1720_MONOMER
   KEGG R00066

11. 5-amino-6-(D-ribitylamino)uracil butanedionetransferase, EC 2.5.1.78, 2.5.1.9
   H(+) + 6,7-dimethyl-8-(1-D-ribityl)lumazine + 2 H2O + phosphate ⇌ H(+) + 1-deoxy-L-glycero-tetrulose 4-phosphate + 5-amino-6-(D-ribitylamino)uracil  (intracellular)
   Genes: Arth_1678 or MetaCyc_GHIF_1720_MONOMER
   KEGG R04457

12. CTP:riboflavin 5'-phosphotransferase, EC 2.7.1.161
   H(+) + CDP + flavin mononucleotide ⇌ riboflavin + CTP(3-)  (intracellular)
   Genes: Arth_1430
   KEGG R08574

Genes: Arth_1676, MetaCyc_GHIF_1718_MONOMER, Arth_1430, MetaCyc_GHIF_1462_MONOMER, Arth_1677, MetaCyc_GHIF_1719_MONOMER, Arth_1674, MetaCyc_GHIF_1716_MONOMER, Arth_1678, MetaCyc_GHIF_1720_MONOMER, Arth_1675, MetaCyc_GHIF_1717_MONOMER, Arth_4115, MetaCyc_GHIF_4101_MONOMER, MetaCyc_GHIF_4197_MONOMER, MetaCyc_GHIF_904_MONOMER, MetaCyc_GHIF_2654_MONOMER, MetaCyc_GHIF_3556_MONOMER